AGORA2 Staphylococcus epidermidis ERR2221338: Propanoate metabolism
Organism: Staphylococcus epidermidis ERR2221338
4 reactions and 5 genes.

reaction | equation | compartment | EC | gene rule | PMID
AACOAT: Acetoacetyl Coenzyme A:Acetate Coa-Transferase | Acetoacetate + ATP + Coenzyme A -> Acetoacetyl-CoA + AMP + Diphosphate | cytosol | 6.2.1.16 | (ERR2221338.contigs.RAST.CDS.1224 or ERR2221338.contigs.RAST.CDS.1989) and unknown gene | -
OBTFL: 2-Oxobutanoate formate lyase | 2-Oxobutanoate + Coenzyme A -> Formate + Propanoyl-CoA | cytosol | 2.3.1.54 | ERR2221338.contigs.RAST.CDS.1252 | -
PTA2: Phosphate acetyltransferase | hydrogenphosphate + Propanoyl-CoA -> Coenzyme A + Propanoyl phosphate | cytosol | 2.3.1.8 | ERR2221338.contigs.RAST.CDS.1974 | -
PPAKr: Propionate kinase | ADP + Propanoyl phosphate <-> ATP + Propionate | cytosol | 2.7.2.1 | ERR2221338.contigs.RAST.CDS.1479 | -